Transport, solvent extrusion in an organism or community that the file does not name
Subsystem of SRR9220620.asm1 (Gibbons-Lab/2021_microbiome_course_data), a genome-scale metabolic model of an organism or community that the file does not name. It holds 19 reactions and 10 genes.
The model file names no subsystems; reactions are grouped by the subsystem or pathway that their identifiers have in BiGG, VMH, KEGG or MetaCyc, so a group may be only a fragment of its pathway.

1. Ampicilin  transport out via proton antiport TtgABC system  cytoplasmexternal (APCt5)
   Ampicillin [cytosol] + H+ [periplasm] -> Ampicillin [extracellular space] + H+ [cytosol]
   Genes: (k141_112_90 and k141_112_91 and k141_66_11) or (k141_83_73 and k141_83_74 and k141_83_75)

2. Ampicilin  transport out via proton antiport TtgABC system  periplasmexternal (APCt6)
   Ampicillin [periplasm] + H+ [periplasm] -> Ampicillin [extracellular space] + H+ [cytosol]
   Genes: (k141_112_90 and k141_112_91 and k141_66_11) or (k141_83_73 and k141_83_74 and k141_83_75)

3. Chloramphenicol extrusion (CMt2ex)
   Chloramphenicol [cytosol] + H+ [periplasm] -> Chloramphenicol [extracellular space] + H+ [cytosol]
   Genes: (k141_112_90 and k141_112_91 and k141_66_11) or (k141_83_73 and k141_83_74 and k141_83_75)

4. Chloramphenicol extrusion via ABC system (CMtexabc)
   ATP [cytosol] + Chloramphenicol [cytosol] + H2O [cytosol] -> ADP [cytosol] + Chloramphenicol [extracellular space] + H+ [cytosol] + Phosphate [cytosol]
   Genes: k141_114_107

5. Formaldehyde extrusion pump (FALDep)
   Formaldehyde [cytosol] + H+ [periplasm] -> Formaldehyde [extracellular space] + H+ [cytosol]
   Genes: k141_112_90 and k141_37_11

6. Formaldehyde extrusion  pp (FALDtpp2)
   Formaldehyde [cytosol] + H+ [periplasm] -> Formaldehyde [periplasm] + H+ [cytosol]
   Genes: k141_165_24

7. Indole 3 acetic acid export  periplasm (IND3ACtpp)
   H+ [periplasm] + Indole 3 acetate [cytosol] -> H+ [cytosol] + Indole 3 acetate [periplasm]

8. Indole transport out via proton antiport  cytosolexternal (INDOLEt5)
   H+ [periplasm] + Indole [cytosol] -> H+ [cytosol] + Indole [extracellular space]
   Genes: (k141_112_90 and k141_112_91 and k141_66_11) or (k141_83_73 and k141_83_74 and k141_83_75)

9. Indole transport out via proton antiport  periplasmexternal (INDOLEt6)
   H+ [periplasm] + Indole [periplasm] -> H+ [cytosol] + Indole [extracellular space]
   Genes: (k141_112_90 and k141_112_91 and k141_66_11) or (k141_83_73 and k141_83_74 and k141_83_75)

10. M xylene  transport out via proton antiport  cytosolexternal (MXYLt5)
   H+ [periplasm] + M-Xylene [cytosol] -> H+ [cytosol] + M-Xylene [extracellular space]
   Genes: (k141_112_90 and k141_112_91 and k141_66_11) or (k141_83_73 and k141_83_74 and k141_83_75)

11. M xylene transport out via proton antiport  periplasmexternal (MXYLt6)
   H+ [periplasm] + M-Xylene [periplasm] -> H+ [cytosol] + M-Xylene [extracellular space]
   Genes: (k141_112_90 and k141_112_91 and k141_66_11) or (k141_83_73 and k141_83_74 and k141_83_75)

12. Phenylethanol extrusiont via ABC system (PEALtabc)
   ATP [cytosol] + H2O [cytosol] + Phenylethyl alcohol [cytosol] -> ADP [cytosol] + H+ [cytosol] + Phenylethyl alcohol [extracellular space] + Phosphate [cytosol]
   Genes: k141_114_107

13. P xylene  transport out via proton antiport  cytosolexternal (PXYLt5)
   H+ [periplasm] + P-methyltoluene [cytosol] -> H+ [cytosol] + P-methyltoluene [extracellular space]
   Genes: (k141_112_90 and k141_112_91 and k141_66_11) or (k141_83_73 and k141_83_74 and k141_83_75)

14. P xylene transport out via proton antiport  periplasmexternal (PXYLt6)
   H+ [periplasm] + P-methyltoluene [periplasm] -> H+ [cytosol] + P-methyltoluene [extracellular space]
   Genes: (k141_112_90 and k141_112_91 and k141_66_11) or (k141_83_73 and k141_83_74 and k141_83_75)

15. Toluene  transport out via proton antiport  cytosolexternal (TOLt5)
   H+ [periplasm] + Toluene [cytosol] -> H+ [cytosol] + Toluene [extracellular space]
   Genes: (k141_112_90 and k141_112_91 and k141_66_11) or (k141_83_73 and k141_83_74 and k141_83_75)

16. Toluene  transport out via proton antiport  cytosolperiplasm (TOLt7)
   H+ [periplasm] + Toluene [cytosol] -> H+ [cytosol] + Toluene [periplasm]
   Genes: k141_52_46

17. Toluene transport out via proton antiport  periplasmexternal (TOLt6)
   H+ [periplasm] + Toluene [periplasm] -> H+ [cytosol] + Toluene [extracellular space]
   Genes: (k141_112_90 and k141_112_91 and k141_66_11) or (k141_83_73 and k141_83_74 and k141_83_75)

18. Tetracycline transport via TtgABC  system (TTRCYCt5)
   H+ [periplasm] + Tetracycline [cytosol] -> H+ [cytosol] + Tetracycline [extracellular space]
   Genes: (k141_112_90 and k141_112_91 and k141_66_11) or (k141_83_73 and k141_83_74 and k141_83_75)

19. Tetracycline Efflux  MSF (TTRCYCt7pp)
   H+ [periplasm] + Tetracycline [cytosol] -> H+ [cytosol] + Tetracycline [periplasm]
   Genes: k141_52_46

Genes: k141_112_90, k141_112_91, k141_66_11, k141_83_73, k141_83_74, k141_83_75, k141_114_107, k141_37_11, k141_165_24, k141_52_46